Pyrimidine metabolism in Elusimicrobium minutum Pei191
Subsystem of EMBL GEMs Elusimicrobium minutum Pei191, a genome-scale metabolic model of Elusimicrobium minutum Pei191. It holds 3 reactions and 2 genes.
The model file names no subsystems; reactions are grouped by the subsystem or pathway that their identifiers have in BiGG, VMH, KEGG or MetaCyc, so a group may be only a fragment of its pathway.

1. DCMP deaminase, EC 3.5.4.12
   DCMP + H+ + H2O ⇌ DUMP + Ammonium  (cytosol)
   Genes: WP_012415340.1

2. Thymidylate synthase (FAD dependent), EC 2.1.1.148
   DUMP + H+ + 5,10-Methylenetetrahydrofolate + NADPH → DTMP + NADP+ + 5,6,7,8-Tetrahydrofolate  (cytosol)
   Genes: WP_012414244.1

3. ITP:cytidine 5'-phosphotransferase, EC 2.7.1.48
   Cytidine + ITP → CMP + H+ + IDP  (cytosol)